One subsystem of SRR9220693.asm1 (Gibbons-Lab/2021_microbiome_course_data), a genome-scale metabolic model of an organism or community that the file does not name: 4 reactions and 3 genes.
The model file names no subsystems; reactions are grouped by the subsystem or pathway that their identifiers have in BiGG, VMH, KEGG or MetaCyc, so a group may be only a fragment of its pathway.

- CTP + H2O + H+ -> Ammonium + UTP in the cytosol. DCTP deaminase (EC 3.5.4.13), encoded by k141_16_14.
- Reduced FMN + UTP -> DUTP + FMN C17H19N4O9P + H2O in the cytosol. RNTR4_2, encoded by k141_8_17.
- H+ + IDP + Phosphoenolpyruvate -> ITP + Pyruvate in the cytosol. Pyruvate kinase(5) (EC 2.7.1.40), encoded by k141_22_238.
- CTP + Reduced FMN -> DCTP + FMN C17H19N4O9P + H2O in the cytosol. RNTR3_2, encoded by k141_8_17.

Subsystem: Pyrimidine metabolism